Path2Models BMID000000142086: Sphingolipid metabolism
Organism: Micavibrio aeruginosavorus EPB
2 reactions and 1 gene.
The model assigns no subsystems; reactions are grouped by the KEGG pathway of their KEGG reaction, so a group may be only a fragment of its pathway. Arrows are two-way because the pipeline did not curate directions.

1. UDP-glucose:N-acylsphingosine D-glucosyltransferase (MNXR56950_i), EC 2.4.1.80
   H(+) + UDP + beta-D-glucosyl-(1<->1)-ceramide <-> N-acylsphingosine + UDP-D-glucose(2-)  (intracellular)
   Genes: A11S_1924

2. D-Glucosyl-N-acylsphingosine glucohydrolase (MNXR14480_i), EC 3.2.1.45, 3.2.1.62
   H2O + beta-D-glucosyl-(1<->1)-ceramide <-> N-acylsphingosine + D-glucopyranose  (intracellular)
   Genes: A11S_1924